# Biosynthesis of unsaturated fatty acids - Acinetobacter sp. A1-4-2
KEGG pathway acaz01040
Organism: Acinetobacter sp. A1-4-2 (Prokaryotes > Bacteria > other Gammaproteobacteria > Acinetobacter)
Derived from the reference map by orthology, which does not show that the pathway is active here.
Only part of this genome's gene assignments is listed here.
Class: Metabolism > Lipid metabolism

## Reactions
Links Stearoyl-CoA and Oleoyl-CoA. Stearoyl-CoA + NADPH + H+ + Oxygen <=> Oleoyl-CoA + NADP+ + 2 H2O (R12048, EC 1.14.19.-). Catalysed by NADPH-dependent stearoyl-CoA 9-desaturase: ABJ384_00250.
